2016_01_18_meoh_models (marichards/methanococcus): Methionine Salvage
Organism: an organism or community that the file does not name
4 reactions and 4 genes.

- H+ + Phosphate + 5-Methylthioadenosine ⇌ Adenine + methylthioribose-1-phosphate in the cytosol. 5'-Methylthioadenosine:orthophosphate (EC 2.4.2.28), encoded by mmp0185.
- methylthioribose-1-phosphate ⇌ methylthioribulose-1-phosphate in the cytosol. 5-Methylthio-5-deoxy-D-ribose-1-phosphate ketol-isomerase (EC 5.3.1.23), encoded by mmp1618.
- methylthioribulose-1-phosphate → H2O + 2,3-diketo5-methylthio-1-phosphopentane in the cytosol. S-Methyl-5-thio-D-ribulose-1-phosphate hydro-lyase (EC 4.2.1.109), encoded by mmp1187.
- L-Glutamate + 4-methylthio 2-oxobutyrate → L-Methionine + 2-Oxoglutarate in the cytosol. 2-keto-4-methylthiobutyrate transamination (EC 2.6.1.5, 2.6.1.57), encoded by mmp1527.